AGORA2 Cutibacterium acnes HL002PA3: NAD metabolism
Organism: Cutibacterium acnes HL002PA3
17 reactions and 24 genes.

reaction | equation | compartment | EC | gene rule | PMID
NADK: NAD Kinase | ATP + NAD+ => ADP + H+ + NADP+ | cytosol | 2.7.1.23 | WP_002519392.1 or HMPREF9615_RS04465 | -
NADK2: NAD kinase (dTTP) | dTTP + NAD+ => dTDP + H+ + NADP+ | cytosol | 2.7.1.23 | HMPREF9615_RS04465 or WP_002519392.1 | -
NADPPPS: NADP phosphatase | H2O + NADP+ => NAD+ + phosphate | cytosol | 3.1.3.-, 3.1.3.1, 3.1.3.2 | WP_032505575.1 | -
NMNAT: nicotinamide-nucleotide adenylyltransferase | ATP + H+ + NMN => NAD+ + Diphosphate | cytosol | 2.7.7.1, 2.7.7.18 | (HMPREF9615_RS07715 or WP_002516532.1) or HMPREF9615_RS01825 | -
NMNPH: NMN phosphatase | ADP + H+ + NMN => ATP + N-Ribosylnicotinamide | cytosol | 3.1.3.2 | HMPREF9615_RS08935 | -
PNP: Purine-Nucleoside Phosphorylase | phosphate + N-Ribosylnicotinamide <=> H+ + Nicotinamide + alpha-D-Ribose 1-phosphate | cytosol | 2.4.2.-, 2.4.2.1 | HMPREF9615_RS07830 or WP_002519602.1 | -
NNAM: nicotinamidase | H2O + Nicotinamide => Nicotinate + Ammonium | cytosol | 3.5.1.19 | HMPREF9615_RS02530 or WP_002515543.1 | -
NAPRT: NAPRTase | H+ + Nicotinate + 5-Phospho-alpha-D-ribose 1-diphosphate => Nicotinate D-ribonucleotide + Diphosphate | cytosol | 2.4.2.11 | HMPREF9615_RS07645 or WP_002516151.1 | -
NNATr: Nicotinate-Nucleotide Adenylyltransferase | ATP + H+ + Nicotinate D-ribonucleotide => Deamino-NAD+ + Diphosphate | cytosol | 2.7.7.1, 2.7.7.18 | 765117.3.2020_4.peg | -
NADS1: NAD synthase (nh3) | ATP + Deamino-NAD+ + Ammonium => AMP + H+ + NAD+ + Diphosphate | cytosol | 6.3.1.5, 6.3.5.1 | 765117.3.2.peg | -
NADS2: NAD Synthase (Glutamine-Hydrolysing) | ATP + Deamino-NAD+ + L-glutamine + H2O => AMP + L-glutamate + H+ + NAD+ + Diphosphate | cytosol | 6.3.5.1 | HMPREF9615_RS11115 | -
NNDMBRT: Nicotinate-nucleotide dimethylbenzimidazole phosphoribosyltransferase | 5,6-Dimethylbenzimidazole + Nicotinate D-ribonucleotide => N1-(5-Phospho-alpha-D-ribosyl)-5,6-dimethylbenzimidazole + H+ + Nicotinate | cytosol | 2.4.2.21 | HMPREF9615_RS05070 or HMPREF9615_RS02330 or WP_002518760.1 | -
NP1_r: nucleotide phosphatase | H+ + Nicotinate + alpha-D-Ribose 1-phosphate <=> Nicotinate D-ribonucleoside + phosphate | cytosol | 2.4.2.1 | HMPREF9615_RS07830 or WP_002519602.1 | -
NT5C: Nicotinate D-Ribonucleotide Phosphohydrolase | H2O + Nicotinate D-ribonucleotide => Nicotinate D-ribonucleoside + phosphate | cytosol | 3.1.3.-, 3.1.3.5 | HMPREF9615_RS10230 or HMPREF9615_RS10235 | -
r0527: Nicotinamide-D-Ribonucleotide Amidohydrolase | H2O + NMN <=> Ammonium + Nicotinate D-ribonucleotide | cytosol | 3.5.1.42 | WP_002537601.1 | -
THD1: NAD(P) transhydrogenase (B-specific) | NAD+ + NADPH <=> NADH + NADP+ | cytosol | 1.6.1.1 | HMPREF9615_RS00835 or HMPREF9615_RS00840 | -
THD2: NAD(P) transhydrogenase | 2 H+ [extracellular space] + NADH [cytosol] + NADP+ [cytosol] => 2 H+ [cytosol] + NAD+ [cytosol] + NADPH [cytosol] | several | 1.6.1.1 | HMPREF9615_RS00835 and HMPREF9615_RS00840 | -

Genes: WP_002519392.1, HMPREF9615_RS04465, WP_032505575.1, 765117.3.2.peg, HMPREF9615_RS11115, HMPREF9615_RS07645, WP_002516151.1, HMPREF9615_RS07715, WP_002516532.1, HMPREF9615_RS01825, HMPREF9615_RS08935, HMPREF9615_RS02530, WP_002515543.1, 765117.3.2020_4.peg, HMPREF9615_RS05070, HMPREF9615_RS02330, WP_002518760.1, HMPREF9615_RS07830, WP_002519602.1, HMPREF9615_RS10230, HMPREF9615_RS10235, HMPREF9615_RS00835, HMPREF9615_RS00840, WP_002537601.1